Organism: Escherichia coli
Category: Metabolic

Description
Phospholipids are membrane components in E. coli. The major phospholipids of E. coli are phosphatidylethanolamine, phosphatidylglycerol and cardiolipin. All phospholipids contain sn-glycerol-3-phosphate esterified with fatty acids at the sn-1 and sn-2 positions. The reaction starts from a glycerone phosphate (dihydroxyacetone phosphate) produced in glycolysis. The glycerone phosphate is transformed to a sn-glycerol 3-phosphate (glycerol 3 phosphate) by NADPH driven glycerol-3-phosphate dehydrogenase. Sn-glycerol 3-phosphate is transformed to a 1-acyl-sn-glycerol 3-phosphate(1-oleyl-2-lyso-phosphatidate , 1-palmitoylglycerol 3-phosphate , 1-stearoyl-sn-glycerol 3-phosphate). This can be achieve by a sn-glycerol-3-phosphate 1-0-acyltransferase that interacts either with a long-chain acyl-CoA or with an acyl-[acp]. The 1-acyl-sn-glycerol 3-phosphate is transformed into a 1,2-diacyl-sn-glycerol 3-phosphate through a 1-acylglycerol-3-phosphate O-acyltransferase. This compound is then converted into a CPD-diacylglycerol through a CTP (phosphatidate cytididyltransferase. CPD-diacylglycerol can be transformed either to a L-1-phosphatidylserine or a L-1-phosphatidylglycerol-phosphate through a phosphatidylserine synthase or a phosphatidylglycerophosphate synthase respectively. The L-1-phosphatidylserine transforms into L-1-phosphatidylethanolamine through a phosphatidylserine decarboxylase, o the other hand L-1-phosphatidylglycerol-phosphate gets transformed into a L-1-phosphatidyl-glycerol through a phosphatidylglycerophosphatase. These 2 products combines produce a cardiolipin and a ethanolamine. The L-1 phosphatidyl-glycerol can also interact with cardiolipin synthase resulting in a glycerol and a cardiolipin.

Proteins
Glycerol-3-phosphate dehydrogenase [NAD(P)+] (gpsA, P0A6S7); Glycerol-3-phosphate acyltransferase (plsB, P0A7A7); 1-acyl-sn-glycerol-3-phosphate acyltransferase (plsC, P26647); Phosphatidate cytidylyltransferase (cdsA, P0ABG1); CDP-diacylglycerol--serine O-phosphatidyltransferase (pssA, P23830); Phosphatidylserine decarboxylase proenzyme (psd, P0A8K1); CDP-diacylglycerol--glycerol-3-phosphate 3-phosphatidyltransferase (pgsA, P0ABF8); Phosphatidylglycerophosphatase B (pgpB, P0A924); Phosphatidylglycerophosphatase A (pgpA, P18200); Cardiolipin synthase C (clsC, P75919)

Metabolites
Carbon dioxide; CDP-DG(23:1(9Z)/24:0); Coenzyme A; Cytidine monophosphate; Cytidine triphosphate; DG(23:1(9Z)/24:0/0:0); Dihydroxyacetone phosphate; Ethanolamine; Glycerol 3-phosphate; Hydrogen Ion; L-Serine; LysoPA(23:1(9Z)/0:0); NADP; NADPH; PG(23:1(9Z)/24:0); PGP(23:1(9Z)/24:0); Phosphate; Pyrophosphate; Tetracosanoyl-CoA  ; Water

Reactions among these elements
1. Dihydroxyacetone phosphate + Hydrogen Ion + NADPH => NADP + Glycerol 3-phosphate; catalyst: glycerol-3-phosphate dehydrogenase (aerobic) (gpsA)

References
PMID 26443744

Pathway: Phospholipid Biosynthesis CL(23:1(9Z)/24:0/23:1(9Z)/24:0) (PW755379)